Pathway: Folate biosynthesis - Acinetobacter sp. DUT-2
KEGG pathway acw00790
Organism: Acinetobacter sp. DUT-2 (Prokaryotes > Bacteria > other Gammaproteobacteria > Acinetobacter)
Derived from the reference map by orthology, which does not show that the pathway is active here.
Only part of this genome's gene assignments is listed here.
Class: Metabolism > Metabolism of cofactors and vitamins

[Tetrahydrofolate biosynthesis, GTP => THF (module M00126, complete in this genome)]
1) GTP => Formamidopyrimidine nucleoside triphosphate. GTP + H2O <=> Formamidopyrimidine nucleoside triphosphate (R00428, EC 3.5.4.16). Catalysed by GTP cyclohydrolase IA: A0J50_05240; GTP cyclohydrolase IB: A0J50_11240.
2) Formamidopyrimidine nucleoside triphosphate => 2,5-Diaminopyrimidine nucleoside triphosphate. Formamidopyrimidine nucleoside triphosphate + H2O <=> 2,5-Diaminopyrimidine nucleoside triphosphate + Formate (R05046, EC 3.5.4.16). Catalysed by GTP cyclohydrolase IA: A0J50_05240; GTP cyclohydrolase IB: A0J50_11240.
3) 2,5-Diaminopyrimidine nucleoside triphosphate <=> 2,5-Diamino-6-(5'-triphosphoryl-3',4'-trihydroxy-2'-oxopentyl)-amino-4-oxopyrimidine (R05048, EC 3.5.4.16). Catalysed by GTP cyclohydrolase IA: A0J50_05240; GTP cyclohydrolase IB: A0J50_11240.
4) 2,5-Diamino-6-(5'-triphosphoryl-3',4'-trihydroxy-2'-oxopentyl)-amino-4-oxopyrimidine => 7,8-Dihydroneopterin 3'-triphosphate. 7,8-Dihydroneopterin 3'-triphosphate + H2O <=> 2,5-Diamino-6-(5'-triphosphoryl-3',4'-trihydroxy-2'-oxopentyl)-amino-4-oxopyrimidine (R04639, EC 3.5.4.16). Catalysed by GTP cyclohydrolase IA: A0J50_05240; GTP cyclohydrolase IB: A0J50_11240.
5) 7,8-Dihydroneopterin 3'-triphosphate => Dihydroneopterin phosphate. Reaction R04638.
6) Dihydroneopterin phosphate => 7,8-Dihydroneopterin. Reaction R04621.
Alternative to steps 5-6: 7,8-Dihydroneopterin 3'-triphosphate => 7,8-Dihydroneopterin. 7,8-Dihydroneopterin 3'-triphosphate + 3 H2O <=> 7,8-Dihydroneopterin + 3 Orthophosphate (R04620, EC 3.1.3.1). Catalysed by alkaline phosphatase: A0J50_18800; alkaline phosphatase D: A0J50_03950.
7) 7,8-Dihydroneopterin => 6-(Hydroxymethyl)-7,8-dihydropterin. 7,8-Dihydroneopterin <=> Glycolaldehyde + 6-(Hydroxymethyl)-7,8-dihydropterin (R03504, EC 4.1.2.25). Catalysed by 7,8-dihydroneopterin aldolase/epimerase/oxygenase: A0J50_06410.
8) 6-(Hydroxymethyl)-7,8-dihydropterin => 6-Hydroxymethyl-7,8-dihydropterin diphosphate. ATP + 6-(Hydroxymethyl)-7,8-dihydropterin <=> AMP + 6-Hydroxymethyl-7,8-dihydropterin diphosphate (R03503, EC 2.7.6.3). Catalysed by 2-amino-4-hydroxy-6-hydroxymethyldihydropteridine diphosphokinase: A0J50_06415, A0J50_14355.
9) From the product of step 7: 6-(Hydroxymethyl)-7,8-dihydropterin => Dihydropteroate. 6-(Hydroxymethyl)-7,8-dihydropterin + 4-Aminobenzoate <=> Dihydropteroate + H2O (R03066, EC 2.5.1.15). Catalysed by dihydropteroate synthase: folP (A0J50_03930).
10) From the product of step 8: 6-Hydroxymethyl-7,8-dihydropterin diphosphate => Dihydropteroate. 6-Hydroxymethyl-7,8-dihydropterin diphosphate + 4-Aminobenzoate <=> Diphosphate + Dihydropteroate (R03067, EC 2.5.1.15). Catalysed by dihydropteroate synthase: folP.
11) Dihydropteroate => Dihydrofolate. ATP + Dihydropteroate + L-Glutamate <=> ADP + Orthophosphate + Dihydrofolate (R02237, EC 6.3.2.12, 6.3.2.17). Catalysed by dihydrofolate synthase / folylpolyglutamate synthase: A0J50_02890.
12) Dihydrofolate <=> Tetrahydrofolate. Tetrahydrofolate + NAD+ <=> Dihydrofolate + NADH + H+ (R00936, EC 1.5.1.3). Catalysed by dihydrofolate reductase: A0J50_15190. Alternatively: Tetrahydrofolate + NADP+ <=> Dihydrofolate + NADPH + H+ (R00939, EC 1.5.1.3). Catalysed by dihydrofolate reductase: A0J50_15190.

[PreQ1 biosynthesis, GTP => 7-Aminomethyl-7-deazaguanine (module M00988, complete in this genome)]
1) GTP => Formamidopyrimidine nucleoside triphosphate. Reaction R00428 (A0J50_05240, A0J50_11240), as in step 1 of module M00126.
2) Formamidopyrimidine nucleoside triphosphate => 2,5-Diaminopyrimidine nucleoside triphosphate. Reaction R05046 (A0J50_05240, A0J50_11240), as in step 2 of module M00126.
3) 2,5-Diaminopyrimidine nucleoside triphosphate => 2,5-Diamino-6-(5'-triphosphoryl-3',4'-trihydroxy-2'-oxopentyl)-amino-4-oxopyrimidine. Reaction R05048 (A0J50_05240, A0J50_11240), as in step 3 of module M00126.
4) 2,5-Diamino-6-(5'-triphosphoryl-3',4'-trihydroxy-2'-oxopentyl)-amino-4-oxopyrimidine => 7,8-Dihydroneopterin 3'-triphosphate. Reaction R04639 (A0J50_05240, A0J50_11240), as in step 4 of module M00126.
5) 7,8-Dihydroneopterin 3'-triphosphate => 6-Carboxy-5,6,7,8-tetrahydropterin. 7,8-Dihydroneopterin 3'-triphosphate + H2O <=> 6-Carboxy-5,6,7,8-tetrahydropterin + Acetaldehyde + Triphosphate (R09959, EC 4.1.2.50). Catalysed by 6-pyruvoyltetrahydropterin/6-carboxytetrahydropterin synthase: A0J50_09555.
6) 6-Carboxy-5,6,7,8-tetrahydropterin => 7-Carboxy-7-carbaguanine. 6-Carboxy-5,6,7,8-tetrahydropterin <=> 7-Carboxy-7-carbaguanine + Ammonia (R10002, EC 4.3.99.3). Catalysed by 7-carboxy-7-deazaguanine synthase: A0J50_04505.
7) 7-Carboxy-7-carbaguanine => 7-Cyano-7-carbaguanine. 2 ATP + Ammonia + 7-Carboxy-7-carbaguanine <=> 2 AMP + 2 Diphosphate + 7-Cyano-7-carbaguanine (R09978, EC 6.3.4.20). Catalysed by 7-cyano-7-deazaguanine synthase: A0J50_04500.
8) 7-Cyano-7-carbaguanine => 7-Aminomethyl-7-carbaguanine. 7-Aminomethyl-7-carbaguanine + 2 NADP+ <=> 7-Cyano-7-carbaguanine + 2 NADPH + 2 H+ (R07605, EC 1.7.1.13). Catalysed by 7-cyano-7-deazaguanine reductase: A0J50_05490.

[Further reactions]
GTP => 2,5-Diamino-6-(5-phospho-D-ribosylamino)pyrimidin-4(3H)-one. GTP + 4 H2O <=> Formate + 2,5-Diamino-6-(5-phospho-D-ribosylamino)pyrimidin-4(3H)-one + 2 Orthophosphate (R00425, EC 3.5.4.25). Catalysed by GTP cyclohydrolase II: A0J50_01855; 3,4-dihydroxy 2-butanone 4-phosphate synthase / GTP cyclohydrolase II: A0J50_00410.
7,8-Dihydroneopterin 3'-triphosphate => 6-Pyruvoyltetrahydropterin. 7,8-Dihydroneopterin 3'-triphosphate <=> 6-Pyruvoyltetrahydropterin + Triphosphate (R04286, EC 4.2.3.12). Catalysed by 6-pyruvoyltetrahydropterin/6-carboxytetrahydropterin synthase: A0J50_09555.
GTP => (8S)-3',8-Cyclo-7,8-dihydroguanosine 5'-triphosphate. GTP + S-Adenosyl-L-methionine + Reduced acceptor <=> (8S)-3',8-Cyclo-7,8-dihydroguanosine 5'-triphosphate + 5'-Deoxyadenosine + L-Methionine + Acceptor (R09394, EC 4.1.99.22). Catalysed by GTP 3',8-cyclase: A0J50_07150.
Adenylated molybdopterin => Molybdoenzyme molybdenum cofactor. Adenylated molybdopterin + Molybdate <=> Molybdoenzyme molybdenum cofactor + AMP + H2O (R09735, EC 2.10.1.1). Catalysed by molybdopterin molybdotransferase: A0J50_07170.
7,8-Dihydroneopterin => 7,8-Dihydroxanthopterin. 7,8-Dihydroneopterin + Oxygen <=> 7,8-Dihydroxanthopterin + Formate + Glycolaldehyde (R11037, EC 1.13.11.81). Catalysed by 7,8-dihydroneopterin aldolase/epimerase/oxygenase: A0J50_06410.
7,8-Dihydroneopterin <=> 7,8-Dihydromonapterin (R11073, EC 5.1.99.8). Catalysed by 7,8-dihydroneopterin aldolase/epimerase/oxygenase: A0J50_06410.
Dihydrofolate <=> Folate. Dihydrofolate + NAD+ <=> Folate + NADH + H+ (R02235, EC 1.5.1.3). Catalysed by dihydrofolate reductase: A0J50_15190.
Folate => Tetrahydrofolate. Tetrahydrofolate + 2 NAD+ <=> Folate + 2 NADH + 2 H+ (R00937, EC 1.5.1.3). Catalysed by dihydrofolate reductase: A0J50_15190.
Tetrahydrofolate <=> THF-L-glutamate. ATP + Tetrahydrofolate + L-Glutamate <=> ADP + Orthophosphate + THF-L-glutamate (R00942, EC 6.3.2.17). Catalysed by dihydrofolate synthase / folylpolyglutamate synthase: A0J50_02890.
Folate => Tetrahydrofolate. Tetrahydrofolate + 2 NADP+ <=> Folate + 2 NADPH + 2 H+ (R00940, EC 1.5.1.3). Catalysed by dihydrofolate reductase: A0J50_15190.
Dihydrofolate <=> Folate. Dihydrofolate + NADP+ <=> Folate + NADPH + H+ (R02236, EC 1.5.1.3). Catalysed by dihydrofolate reductase: A0J50_15190.
7,8-Dihydrobiopterin => Tetrahydrobiopterin. Tetrahydrobiopterin + NADP+ <=> 7,8-Dihydrobiopterin + NADPH + H+ (R11765, EC 1.5.1.3). Catalysed by dihydrofolate reductase: A0J50_15190.
Molybdoenzyme molybdenum cofactor => Guanylyl molybdenum cofactor. Molybdoenzyme molybdenum cofactor + GTP <=> Guanylyl molybdenum cofactor + Diphosphate (R11581, EC 2.7.7.77). Catalysed by molybdenum cofactor guanylyltransferase: A0J50_07140.
Chorismate => 4-Amino-4-deoxychorismate. Chorismate + L-Glutamine <=> 4-Amino-4-deoxychorismate + L-Glutamate (R01716, EC 2.6.1.85). Catalysed by para-aminobenzoate synthetase component I: A0J50_14095.
4-Amino-4-deoxychorismate => 4-Aminobenzoate. 4-Amino-4-deoxychorismate <=> 4-Aminobenzoate + Pyruvate (R05553, EC 4.1.3.38). Catalysed by 4-amino-4-deoxychorismate lyase: A0J50_04550.
THF-polyglutamate <=> THF-polyglutamate. ATP + THF-polyglutamate(n) + L-Glutamate <=> ADP + Orthophosphate + THF-polyglutamate(n+1) (R04241, EC 6.3.2.17). Catalysed by dihydrofolate synthase / folylpolyglutamate synthase: A0J50_02890.

[Modules complete in this genome]
Tetrahydrofolate biosynthesis, GTP => THF (M00126)
PreQ1 biosynthesis, GTP => 7-Aminomethyl-7-deazaguanine (M00988)
